AGORA 1.03 Streptococcus intermedius JTH08: Miscellaneous
Organism: Streptococcus intermedius JTH08
3 reactions and 1 gene.

1. NADH peroxidase (H202D)
   Hydrogen peroxide + H+ + NADH <=> 2 H2O + NAD+  (cytosol)
   Genes: g.27005.CDS.890 or g.27005.CDS.890

2. Carboxylic Acid Dissociation (H2CO3D)
   CO2 + H2O <=> H+ + Bicarbonate  (cytosol)

3. Inorganic Triphosphatase (PPA2), EC 3.6.1.25
   H2O + triphosphate(5-) => H+ + phosphate + Diphosphate  (cytosol)